Transport, extracellular in an organism or community that the file does not name
Subsystem of BbigeminaBOND (maureencarey/paradigm), a genome-scale metabolic model of an organism or community that the file does not name. It holds 57 reactions and 8 genes.
The model file names no subsystems; reactions are grouped by the subsystem or pathway that their identifiers have in BiGG, VMH, KEGG or MetaCyc, so a group may be only a fragment of its pathway.

1. CAATPS
   ATP [cytoplasm] + 2 Calcium [cytoplasm] + H2O [cytoplasm] → ADP [cytoplasm] + 2 Calcium [extracellular] + H+ [extracellular] + Phosphate [cytoplasm]
   Genes: BBBOND_0107560-t26_1-p1
   MetaNetX MNXR96438

2. Aminophospholipid translocase (pe1801829Z12Z), extracellular (PE1801829Z12Zt)
   ATP [cytoplasm] + H2O [cytoplasm] + Phosphatidylethanolamine (18:0/18:2(9Z,12Z)) [cytoplasm] → ADP [cytoplasm] + H+ [cytoplasm] + Phosphatidylethanolamine (18:0/18:2(9Z,12Z)) [extracellular] + Phosphate [cytoplasm]
   Genes: BBBOND_0405110-t26_1-p1
   MetaNetX MNXR102447

3. Aminophospholipid translocase (pe18111Z1829Z12Z), extracellular (PE18111Z1829Z12Zt)
   ATP [cytoplasm] + H2O [cytoplasm] + Phosphatidylethanolamine (18:1(11Z)/18:2(9Z,12Z)) [cytoplasm] → ADP [cytoplasm] + H+ [cytoplasm] + Phosphatidylethanolamine (18:1(11Z)/18:2(9Z,12Z)) [extracellular] + Phosphate [cytoplasm]
   Genes: BBBOND_0405110-t26_1-p1
   MetaNetX MNXR102452

4. Aminophospholipid translocase (pe18111Z1835Z9Z12Z), extracellular (PE18111Z1835Z9Z12Zt)
   ATP [cytoplasm] + H2O [cytoplasm] + Phosphatidylethanolamine (18:1(11Z)/18:3(5Z,9Z,12Z)) [cytoplasm] → ADP [cytoplasm] + H+ [cytoplasm] + Phosphatidylethanolamine (18:1(11Z)/18:3(5Z,9Z,12Z)) [extracellular] + Phosphate [cytoplasm]
   Genes: BBBOND_0405110-t26_1-p1
   MetaNetX MNXR102453

5. Aminophospholipid translocase (pe1819Z1819Z), extracellular (PE1819Z1819Zt)
   ATP [cytoplasm] + H2O [cytoplasm] + Phosphatidylethanolamine (18:1(9Z)/18:1(9Z)) [cytoplasm] → ADP [cytoplasm] + H+ [cytoplasm] + Phosphatidylethanolamine (18:1(9Z)/18:1(9Z)) [extracellular] + Phosphate [cytoplasm]
   Genes: BBBOND_0405110-t26_1-p1
   MetaNetX MNXR102455

6. Aminophospholipid translocase (pe1819Z1845Z9Z12Z15Z), extracellular (PE1819Z1845Z9Z12Z15Zt)
   ATP [cytoplasm] + H2O [cytoplasm] + Phosphatidylethanolamine (18:1(9Z)/18:4(5Z,9Z,12Z,15Z)) [cytoplasm] → ADP [cytoplasm] + H+ [cytoplasm] + Phosphatidylethanolamine (18:1(9Z)/18:4(5Z,9Z,12Z,15Z)) [extracellular] + Phosphate [cytoplasm]
   Genes: BBBOND_0405110-t26_1-p1
   MetaNetX MNXR102458

7. Aminophospholipid translocase (pgp18111Z160), extracellular (PGP18111Z160t)
   ATP [cytoplasm] + H2O [cytoplasm] + Phosphatidylglycerophosphate (1-(11Z)-octadecenoyl,2-hexadecanoyl, 18:1(11Z)/16:0) [cytoplasm] → ADP [cytoplasm] + H+ [cytoplasm] + Phosphatidylglycerophosphate (1-(11Z)-octadecenoyl,2-hexadecanoyl, 18:1(11Z)/16:0) [extracellular] + Phosphate [cytoplasm]
   Genes: BBBOND_0405110-t26_1-p1
   MetaNetX MNXR102556

8. D fructose transport in via proton symport (FRUt2)
   D-Fructose [extracellular] + H+ [extracellular] → D-Fructose [cytoplasm] + H+ [cytoplasm]
   Genes: BBBOND_0110990-t26_1-p1 or BBBOND_0111000-t26_1-p1
   MetaNetX MNXR99664

9. Aminophospholipid translocase (pail1819Z160), extracellular (PAIL1819Z160t)
   ATP [cytoplasm] + H2O [cytoplasm] + 1-Phosphatidyl-D-myo-inositol (1-(9Z)-octadecenoyl,2-hexadecanoyl, 18:1(9Z)/16:0) [cytoplasm] → ADP [cytoplasm] + H+ [cytoplasm] + 1-Phosphatidyl-D-myo-inositol (1-(9Z)-octadecenoyl,2-hexadecanoyl, 18:1(9Z)/16:0) [extracellular] + Phosphate [cytoplasm]
   Genes: BBBOND_0405110-t26_1-p1
   MetaNetX MNXR102330

10. Aminophospholipid translocase (pe1801819Z), extracellular (PE1801819Zt)
   ATP [cytoplasm] + H2O [cytoplasm] + Phosphatidylethanolamine (18:0/18:1(9Z)) [cytoplasm] → ADP [cytoplasm] + H+ [cytoplasm] + Phosphatidylethanolamine (18:0/18:1(9Z)) [extracellular] + Phosphate [cytoplasm]
   Genes: BBBOND_0405110-t26_1-p1
   MetaNetX MNXR102446

11. Aminophospholipid translocase (pe1819Z1829Z12Z), extracellular (PE1819Z1829Z12Zt)
   ATP [cytoplasm] + H2O [cytoplasm] + Phosphatidylethanolamine (18:1(9Z)/18:2(9Z,12Z)) [cytoplasm] → ADP [cytoplasm] + H+ [cytoplasm] + Phosphatidylethanolamine (18:1(9Z)/18:2(9Z,12Z)) [extracellular] + Phosphate [cytoplasm]
   Genes: BBBOND_0405110-t26_1-p1
   MetaNetX MNXR102456

12. Aminophospholipid translocase (pg18111Z160), extracellular (PG18111Z160t)
   ATP [cytoplasm] + H2O [cytoplasm] + Phosphatidylglycerol (1-(11Z)-octadecenoyl,2-hexadecanoyl, 18:1(11Z)/16:0) [cytoplasm] → ADP [cytoplasm] + H+ [cytoplasm] + Phosphatidylglycerol (1-(11Z)-octadecenoyl,2-hexadecanoyl, 18:1(11Z)/16:0) [extracellular] + Phosphate [cytoplasm]
   Genes: BBBOND_0405110-t26_1-p1
   MetaNetX MNXR102522

13. Aminophospholipid translocase (pg1819Z160), extracellular (PG1819Z160t)
   ATP [cytoplasm] + H2O [cytoplasm] + Phosphatidylglycerol (1-(9Z)-octadecenoyl,2-hexadecanoyl, 18:1(9Z)/16:0) [cytoplasm] → ADP [cytoplasm] + H+ [cytoplasm] + Phosphatidylglycerol (1-(9Z)-octadecenoyl,2-hexadecanoyl, 18:1(9Z)/16:0) [extracellular] + Phosphate [cytoplasm]
   Genes: BBBOND_0405110-t26_1-p1
   MetaNetX MNXR102523

14. Aminophospholipid translocase (pgp1819Z160), extracellular (PGP1819Z160t)
   ATP [cytoplasm] + H2O [cytoplasm] + Phosphatidylglycerophosphate (1-(9Z)-octadecenoyl,2-hexadecanoyl, 18:1(9Z)/16:0) [cytoplasm] → ADP [cytoplasm] + H+ [cytoplasm] + Phosphatidylglycerophosphate (1-(9Z)-octadecenoyl,2-hexadecanoyl, 18:1(9Z)/16:0) [extracellular] + Phosphate [cytoplasm]
   Genes: BBBOND_0405110-t26_1-p1
   MetaNetX MNXR102557

15. Acetate reversible transport via proton symport (ACt2r)
   Acetate [extracellular] + H+ [extracellular] → Acetate [cytoplasm] + H+ [cytoplasm]
   Genes: BBBOND_0211430-t26_1-p1
   MetaNetX MNXR95429

16. Glucose transport  uniport (GLCt1)
   D-Glucose [extracellular] → D-Glucose [cytoplasm]
   Genes: BBBOND_0110990-t26_1-p1 or BBBOND_0111000-t26_1-p1
   MetaNetX MNXR100188

17. D mannose transport in via proton symport (MANt2)
   H+ [extracellular] + D-Mannose [extracellular] → H+ [cytoplasm] + D-Mannose [cytoplasm]
   Genes: BBBOND_0110990-t26_1-p1 or BBBOND_0111000-t26_1-p1
   MetaNetX MNXR101403

18. Phosphate reversible transport via symport (PIt2r)
   H+ [extracellular] + Phosphate [extracellular] → H+ [cytoplasm] + Phosphate [cytoplasm]
   Genes: BBBOND_0104730-t26_1-p1
   Rhea 29941, 29940; MetaNetX MNXR102872

19. Ferrous iron uptake (GTP-dependent), plasma membrane (FE2GTPabc)
   Fe2+ [extracellular] + GTP [cytoplasm] + H2O [cytoplasm] → Fe2+ [cytoplasm] + GDP [cytoplasm] + H+ [cytoplasm] + Phosphate [cytoplasm]
   Genes: BBBOND_0300150-t26_1-p1 or BBBOND_0400130-t26_1-p1
   MetaNetX MNXR99502

20. Aminophospholipid translocase (pe1801835Z9Z12Z), extracellular (PE1801835Z9Z12Zt)
   ATP [cytoplasm] + H2O [cytoplasm] + Phosphatidylethanolamine (18:0/18:3(5Z,9Z,12Z)) [cytoplasm] → ADP [cytoplasm] + H+ [cytoplasm] + Phosphatidylethanolamine (18:0/18:3(5Z,9Z,12Z)) [extracellular] + Phosphate [cytoplasm]
   Genes: BBBOND_0405110-t26_1-p1
   MetaNetX MNXR102448

21. Aminophospholipid translocase (pe1801845Z9Z12Z15Z), extracellular (PE1801845Z9Z12Z15Zt)
   ATP [cytoplasm] + H2O [cytoplasm] + Phosphatidylethanolamine (18:0/18:4(5Z,9Z,12Z,15Z)) [cytoplasm] → ADP [cytoplasm] + H+ [cytoplasm] + Phosphatidylethanolamine (18:0/18:4(5Z,9Z,12Z,15Z)) [extracellular] + Phosphate [cytoplasm]
   Genes: BBBOND_0405110-t26_1-p1
   MetaNetX MNXR102449

22. Aminophospholipid translocase (pe18111Z1819Z), extracellular (PE18111Z1819Zt)
   ATP [cytoplasm] + H2O [cytoplasm] + Phosphatidylethanolamine (18:1(11Z)/18:1(9Z)) [cytoplasm] → ADP [cytoplasm] + H+ [cytoplasm] + Phosphatidylethanolamine (18:1(11Z)/18:1(9Z)) [extracellular] + Phosphate [cytoplasm]
   Genes: BBBOND_0405110-t26_1-p1
   MetaNetX MNXR102451

23. Aminophospholipid translocase (pe18111Z1845Z9Z12Z15Z), extracellular (PE18111Z1845Z9Z12Z15Zt)
   ATP [cytoplasm] + H2O [cytoplasm] + Phosphatidylethanolamine (18:1(11Z)/18:4(5Z,9Z,12Z,15Z)) [cytoplasm] → ADP [cytoplasm] + H+ [cytoplasm] + Phosphatidylethanolamine (18:1(11Z)/18:4(5Z,9Z,12Z,15Z)) [extracellular] + Phosphate [cytoplasm]
   Genes: BBBOND_0405110-t26_1-p1
   MetaNetX MNXR102454

24. Aminophospholipid translocase (pe1829Z12Z1835Z9Z12Z), extracellular (PE1829Z12Z1835Z9Z12Zt)
   ATP [cytoplasm] + H2O [cytoplasm] + Phosphatidylethanolamine (18:2(9Z,12Z)/18:3(5Z,9Z,12Z)) [cytoplasm] → ADP [cytoplasm] + H+ [cytoplasm] + Phosphatidylethanolamine (18:2(9Z,12Z)/18:3(5Z,9Z,12Z)) [extracellular] + Phosphate [cytoplasm]
   Genes: BBBOND_0405110-t26_1-p1
   MetaNetX MNXR102460

25. Aminophospholipid translocase (pail18111Z160), extracellular (PAIL18111Z160t)
   ATP [cytoplasm] + H2O [cytoplasm] + 1-Phosphatidyl-D-myo-inositol (1-(11Z)-octadecenoyl,2-hexadecanoyl, 18:1(11Z)/16:0) [cytoplasm] → ADP [cytoplasm] + H+ [cytoplasm] + 1-Phosphatidyl-D-myo-inositol (1-(11Z)-octadecenoyl,2-hexadecanoyl, 18:1(11Z)/16:0) [extracellular] + Phosphate [cytoplasm]
   Genes: BBBOND_0405110-t26_1-p1
   MetaNetX MNXR102329

26. Aminophospholipid translocase (pe1819Z1835Z9Z12Z), extracellular (PE1819Z1835Z9Z12Zt)
   ATP [cytoplasm] + H2O [cytoplasm] + Phosphatidylethanolamine (18:1(9Z)/18:3(5Z,9Z,12Z)) [cytoplasm] → ADP [cytoplasm] + H+ [cytoplasm] + Phosphatidylethanolamine (18:1(9Z)/18:3(5Z,9Z,12Z)) [extracellular] + Phosphate [cytoplasm]
   Genes: BBBOND_0405110-t26_1-p1
   MetaNetX MNXR102457

27. Uptake of uptake of Hexadecanoate by the enterocytes by the enterocytes (TTDCAFATPc)
   ATP [cytoplasm] + CoA [cytoplasm] + Tetradecanoate (n-C14:0) [extracellular] → AMP [cytoplasm] + Diphosphate [cytoplasm] + Tetradecanoyl-CoA (n-C14:0CoA) [cytoplasm]
   MetaNetX MNXR104970

28. ATP-binding Cassette (ABC) TCDB:3.A.1.208.15 (r1530)
   ATP [cytoplasm] + Reduced glutathione [cytoplasm] + H2O [cytoplasm] → ADP [cytoplasm] + Reduced glutathione [extracellular] + H+ [cytoplasm] + Phosphate [cytoplasm]
   Rhea 29790, 29793; MetaNetX MNXR100447

29. Uptake of Hexadecanoate by the enterocytes (PALFATPtc), EC 6.2.1.3
   ATP [cytoplasm] + CoA [cytoplasm] + Hexadecanoate (n-C16:0) [extracellular] → AMP [cytoplasm] + Palmitoyl-CoA (n-C16:0CoA) [cytoplasm] + Diphosphate [cytoplasm]
   MetaNetX MNXR102341

30. ATPase  cytosolic (ATPS), EC 3.6.3.29, 3.6.3.7, 3.6.3.27, 3.6.3.50, 3.6.3.23, 3.6.3.12, 3.6.3.15, 3.6.4.4, 3.6.3.2, 3.6.3.18, 3.6.3.21, 3.6.3.36, 3.6.3.6, 3.6.4.12, 3.6.3.42, 3.6.3.17, 3.6.4.9, 3.6.4.3, 3.6.3.54, 3.6.3.35, 3.6.3.24, 3.6.4.8, 3.6.3.26, 3.6.4.10, 3.6.3.49, 3.6.1.15, 3.6.3.20, 3.6.3.25, 3.6.3.32, 3.6.3.43, 3.6.3.5, 3.6.3.30, 3.6.1.5, 3.6.3.22, 3.6.3.11, 3.6.3.46, 3.6.1.3, 3.6.3.41, 3.6.3.47, 3.6.1.8, 3.6.3.16, 3.6.3.53, 3.6.3.1, 3.6.4.5, 3.6.3.37, 3.6.3.34, 3.6.3.48, 3.6.3.44, 3.6.4.2, 3.6.3.4, 3.6.4.1, 3.6.3.28, 3.6.3.3, 3.6.3.51, 3.6.3.19, 3.6.4.13, 3.6.3.33, 3.6.3.39, 3.6.4.11, 3.6.3.14, 3.6.4.7, 3.6.3.9, 3.6.3.40, 3.6.4.6, 3.6.3.52, 3.6.3.10, 3.6.3.31, 3.6.3.8, 3.6.3.38
   ATP [cytoplasm] + H2O [cytoplasm] → ADP [cytoplasm] + H+ [extracellular] + Phosphate [cytoplasm]
   Rhea 13066, 13068; KEGG R00086; MetaNetX MNXR96131

31. Alpha ketoglutaratemalate transporter (AKGMAL)
   2-Oxoglutarate [cytoplasm] + L-Malate [extracellular] → 2-Oxoglutarate [extracellular] + L-Malate [cytoplasm]
   MetaNetX MNXR95659

32. Ca ATPase (CAATPS_1)
   ATP [cytoplasm] + Calcium [cytoplasm] + H2O [cytoplasm] → ADP [cytoplasm] + Calcium [extracellular] + H+ [extracellular] + Phosphate [cytoplasm]

33. Phosphate transport in/out via two Na+ symporter (PIt9)
   2 Sodium [extracellular] + Phosphate [extracellular] → 2 Sodium [cytoplasm] + Phosphate [cytoplasm]
   MetaNetX MNXR102876

34. Phosphate transport in/out via Na+ symporter (PIt8)
   1.5 Sodium [extracellular] + Phosphate [extracellular] → 1.5 Sodium [cytoplasm] + Phosphate [cytoplasm]
   MetaNetX MNXR102875

35. Formate transport via diffusion (FORt)
   Formate [extracellular] → Formate [cytoplasm]
   Rhea 29682, 29681; MetaNetX MNXR99620

36. Transport of LeuAsnAsp, Extracellular (LEUASNASPt)
   H+ [extracellular] + Leucyl-Asparaginyl-Aspartate [extracellular] → H+ [cytoplasm] + Leucyl-Asparaginyl-Aspartate [cytoplasm]

37. Transport of ThrThrArg, Extracellular (THRTHRARGt)
   H+ [extracellular] + Threonyl-Threonyl-Arginine [extracellular] → H+ [cytoplasm] + Threonyl-Threonyl-Arginine [cytoplasm]

38. Transport of HisLysThr, Extracellular (HISLYSTHRt)
   H+ [extracellular] + Histidyl-Lysyl-Threonine [extracellular] → H+ [cytoplasm] + Histidyl-Lysyl-Threonine [cytoplasm]

39. Transport of AsntyrThr, Extracellular (ASNTYRTHRt)
   Asparaginyl-Tyrosyl-Threonine [extracellular] + H+ [extracellular] → Asparaginyl-Tyrosyl-Threonine [cytoplasm] + H+ [cytoplasm]

40. L cysteine reversible transport via proton symport (CYSt2r)
   L-Cysteine [extracellular] + H+ [extracellular] ⇌ L-Cysteine [cytoplasm] + H+ [cytoplasm]
   MetaNetX MNXR97027

41. Oxidized glutathione irreversible uniport (GTHOXti)
   Oxidized glutathione [extracellular] → Oxidized glutathione [cytoplasm]
   MetaNetX MNXR100443

42. Transport of AlaAsnLeu, Extracellular (ALAASNLEUt)
   Alanyl-Asparaginyl-Leucine [extracellular] + H+ [extracellular] → Alanyl-Asparaginyl-Leucine [cytoplasm] + H+ [cytoplasm]

43. Transport of LysLysLys, Extracellular (LYSLYSLYSt)
   H+ [extracellular] + Lysyl-Lysyl-Lysine [extracellular] → H+ [cytoplasm] + Lysyl-Lysyl-Lysine [cytoplasm]

44. Transport of ProProPro, Extracellular (PROPROPROt)
   H+ [extracellular] + Prolyl-Prolyl-Proline [extracellular] → H+ [cytoplasm] + Prolyl-Prolyl-Proline [cytoplasm]

45. H2O transport via diffusion (H2Ot)
   H2O [extracellular] ⇌ H2O [cytoplasm]
   Rhea 29670, 29669; MetaNetX MNXR98641

46. Transport of IleAsnHis, Extracellular (ILEASNHISt)
   H+ [extracellular] + Isoleucyl-Asparaginyl-Histidine [extracellular] → H+ [cytoplasm] + Isoleucyl-Asparaginyl-Histidine [cytoplasm]

47. Transport of IleProLys, Extracellular (ILEPROLYSt)
   H+ [extracellular] + Isolecyl-Prolyl-Lysine [extracellular] → H+ [cytoplasm] + Isolecyl-Prolyl-Lysine [cytoplasm]

48. Transport of LeuLeuTrp, Extracellular (LEULEUTRPt)
   H+ [extracellular] + Leucyl-Leucyl-Tryptophan [extracellular] → H+ [cytoplasm] + Leucyl-Leucyl-Tryptophan [cytoplasm]

49. Transport of ArgSerSer, Extracellular (ARGSERSERt)
   Arginyl-Seryl-Serine [extracellular] + H+ [extracellular] → Arginyl-Seryl-Serine [cytoplasm] + H+ [cytoplasm]

50. Transport of ValLeuPhe, Extracellular (VALLEUPHEt)
   H+ [extracellular] + Valyl-Leucyl-Phenylalanine [extracellular] → H+ [cytoplasm] + Valyl-Leucyl-Phenylalanine [cytoplasm]

51. Fumarate transport via proton symport (2 H) (FUMt2_2)
   Fumarate [extracellular] + 2 H+ [extracellular] → Fumarate [cytoplasm] + 2 H+ [cytoplasm]
   Rhea 29333, 29331; MetaNetX MNXR99711

52. Transport of LeuProArg, Extracellular (LEUPROARGt)
   H+ [extracellular] + Leucyl-Prolyl-Arginine [extracellular] → H+ [cytoplasm] + Leucyl-Prolyl-Arginine [cytoplasm]

53. Transport of ValHisAsn, Extracellular (VALHISASNt)
   H+ [extracellular] + Valyl-Histidyl-Asparagine [extracellular] → H+ [cytoplasm] + Valyl-Histidyl-Asparagine [cytoplasm]

54. Bile Acid Transport by ABCa8 (TCHOLABCtc)
   ATP [cytoplasm] + H2O [cytoplasm] + Taurocholic acid [extracellular] → ADP [cytoplasm] + H+ [cytoplasm] + Phosphate [cytoplasm] + Taurocholic acid [cytoplasm]

55. ABC bile acid transporter (TCHOLAt3)
   ATP [cytoplasm] + H2O [cytoplasm] + Taurocholic acid [cytoplasm] → ADP [cytoplasm] + H+ [cytoplasm] + Phosphate [cytoplasm] + Taurocholic acid [extracellular]
   Rhea 50052, 50053; MetaNetX MNXR104744

56. Transport of S-Adenosyl-L-Methionine, Paracellular Transport (AMETt)
   S-Adenosyl-L-methionine [cytoplasm] → S-Adenosyl-L-methionine [extracellular]

57. S adenosyl L methionine transport in via proton symport (AMETt2)
   S-Adenosyl-L-methionine [extracellular] + H+ [extracellular] → S-Adenosyl-L-methionine [cytoplasm] + H+ [cytoplasm]
   MetaNetX MNXR95810